Reactions with no subsystem in Parabacteroides goldsteinii DSM 19448 WAL 12034
Subsystem of EMBL GEMs Parabacteroides goldsteinii DSM 19448 WAL 12034, a genome-scale metabolic model of Parabacteroides goldsteinii DSM 19448 WAL 12034. It holds 10 reactions and 9 genes.

1. IMP cyclohydrolase (ICH), EC 3.5.4.10
   5-Formamido-1-(5-phospho-D-ribosyl)imidazole-4-carboxamide => H2O + IMP  (cytosol)
   Genes: WP_046145083.1

2. Phosphoglycerate kinase (PGK_1)
   3-Phospho-D-glyceroyl phosphate + ADP <=> 3-Phospho-D-glycerate + ATP  (cytosol)
   Genes: K6V26_RS11605

3. Phosphoglycerate mutase (PGM_1), EC 5.4.2.12
   3-Phospho-D-glycerate <=> D-Glycerate 2-phosphate  (cytosol)
   Genes: WP_009859901.1 or WP_046146563.1

4. Xylose isomerase (XYLI2i), EC 5.3.1.5
   D-Fructose => D-Glucose  (cytosol)
   Genes: WP_010803714.1

5. Oxygen Independent coproporphyrinogen-III oxidase (CPPPGOAN2_1)
   2 S-Adenosyl-L-methionine + Coproporphyrinogen III + 2 NADPH + 2 Ferredoxin (oxidized form 4:2) => 2 CO2 + 2 5'-Deoxyadenosine + 2 H+ + 2 L-Methionine + 2 NADP+ + Protoporphyrinogen IX + 2 Ferredoxin (reduced form 4:2)  (cytosol)
   Genes: WP_046146393.1

6. Ferredoxin : nadp reductase (FRNDPR2r_1)
   H+ + NADH + 2 NADP+ + Ferredoxin (reduced form 4:2) => NAD+ + 2 NADPH + Ferredoxin (oxidized form 4:2)  (cytosol)
   Genes: gltA

7. Pyruvate synthase (POR_2)
   CoA + Pyruvate + Ferredoxin (oxidized form 4:2) <=> Acetyl-CoA + CO2 + H+ + Ferredoxin (reduced form 4:2)  (cytosol)
   Genes: WP_046147415.1

8. Biomass reaction (Growth)
   0.000215957 10-Formyltetrahydrofolate + 0.497466 L-Alanine + 0.000215957 S-Adenosyl-L-methionine + 0.286451 L-Arginine + 0.233442 L-Asparagine + 0.233442 L-Aspartate + 52.4155 ATP + 0.00504062 Calcium + 0.00504062 Chloride + 0.000557809 CoA + 9.68419e-05 Co2+ + 0.129292 CTP + 0.000686609 Cu2+ + 0.0886878 L-Cysteine + 0.0253397 DATP + 0.0261638 DCTP + 0.0261638 DGTP + 0.0253397 DTTP + 0.000215957 FAD + 0.00650293 Fe2+ + 0.00756142 Fe3+ + 0.254849 L-Glutamine + 0.254849 L-Glutamate + 0.59329 Glycine + 0.208303 GTP + 47.0666 H2O + 0.0917461 L-Histidine + 0.281354 L-Isoleucine + 0.189029 Potassium + 0.436303 L-Leucine + 0.332324 L-Lysine + 0.148832 L-Methionine + 0.00840103 Magnesium + 0.000215957 5,10-Methylenetetrahydrofolate + 0.000669178 Mn2+ + 9.68419e-05 Menaquinol 8 + 0.00177318 NAD+ + 0.000432883 NADP+ + 0.179414 L-Phenylalanine + 0.214074 L-Proline + 0.000215957 Pyridoxal 5'-phosphate + 0.000215957 Riboflavin + 0.208977 L-Serine + 0.004201 Sulfate + 0.000215957 5,6,7,8-Tetrahydrofolate + 0.000215957 Thiamine diphosphate + 0.245675 L-Threonine + 0.0550478 L-Tryptophan + 0.133541 L-Tyrosine + 0.0968419 Undecaprenyl-diphospho-N-acetylmuramoyl-(N-acetylglucosamine)-L-ala-D-glu-meso-2,6-diaminopimeloyl-D-ala-D-ala + 0.139553 UTP + 0.409798 L-Valine + 0.000330231 Zinc => 52.2462 ADP + 52.2462 H+ + 52.242 Phosphate + 0.749462 Diphosphate  (cytosol)

9. Cysteine transaminase irreversible (CYSTAi), EC 2.6.1.3
   L-Glutamate + Mercaptopyruvate => 2-Oxoglutarate + L-Cysteine  (cytosol)

10. LL-diaminopimelate aminotransferase (DAPNH4T), EC 2.6.1.83
   LL-2,6-Diaminoheptanedioate + 2-Oxoglutarate => L-Glutamate + H+ + H2O + 2,3,4,5-Tetrahydrodipicolinate  (cytosol)
   Genes: WP_010802630.1